Citrate cycle (TCA cycle) in Mycolicibacterium fortuitum
Subsystem of KBase model GCF_001307545.1, a genome-scale metabolic model of Mycolicibacterium fortuitum. It holds 11 reactions and 10 genes.
The model file names no subsystems; reactions are grouped by the subsystem or pathway that their identifiers have in BiGG, VMH, KEGG or MetaCyc, so a group may be only a fragment of its pathway.

- NAD + L-Malate <=> NADH + Oxaloacetate + H+ in the cytosol. (S)-malate:NAD+ oxidoreductase (EC 1.1.1.299, 1.1.1.37), encoded by XA26_RS08905. KEGG R00342.
- H2O + Acetyl-CoA + Oxaloacetate => CoA + H+ + Citrate in the cytosol. acetyl-CoA:oxaloacetate C-acetyltransferase (thioester-hydrolysing) (EC 2.3.3.1, 2.3.3.16, 2.3.3.3), encoded by XA26_RS05725 and XA26_RS05805. KEGG R00351.
- Citrate <=> H2O + cis-Aconitate in the cytosol. citrate hydro-lyase (cis-aconitate-forming) (EC 4.2.1.3, 4.2.1.4), encoded by XA26_RS14385 and XA26_RS24995. KEGG R01325.
- Isocitrate <=> H2O + cis-Aconitate in the cytosol. isocitrate hydro-lyase (cis-aconitate-forming) (EC 4.2.1.3), encoded by XA26_RS14385 and XA26_RS24995. KEGG R01900.
- ATP + CoA + Succinate <=> ADP + Phosphate + Succinyl-CoA in the cytosol. Succinate:CoA ligase (ADP-forming) (EC 6.2.1.5), encoded by XA26_RS24205 and XA26_RS24200. KEGG R00405.
- Succinyl-CoA + Dihydrolipoamide <=> CoA + S-Succinyldihydrolipoamide in the cytosol. succinyl-CoA:enzyme N6-(dihydrolipoyl)lysine S-succinyltransferase (EC 2.3.1.61), encoded by XA26_RS21835. KEGG R02570.
- Lipoamide + 3-Carboxy-1-hydroxypropyl-ThPP <=> TPP + S-Succinyldihydrolipoamide in the cytosol. 3-Carboxy-1-hydroxypropyl-ThPP:lipoamde (EC 1.2.4.2), encoded by XA26_RS21835. KEGG R03316.
- 2-Oxoglutarate + TPP + H+ => CO2 + 3-Carboxy-1-hydroxypropyl-ThPP in the cytosol. 2-Oxoglutarate:Thiamin diphosphate 2-oxidoreductase(decarboxylating (EC 1.2.4.2), encoded by XA26_RS21835. KEGG R00621.
- L-Malate <=> H2O + Fumarate in the cytosol. (S)-malate hydro-lyase (fumarate-forming) (EC 4.2.1.2), encoded by XA26_RS22805. KEGG R01082.
- NADP + Isocitrate <=> NADPH + H+ + Oxalosuccinate in the cytosol. Isocitrate:NADP+ oxidoreductase (decarboxylating) (EC 1.1.1.42), encoded by XA26_RS08385. KEGG R01899.
- H+ + Oxalosuccinate => CO2 + 2-Oxoglutarate in the cytosol. oxalosuccinate carboxy-lyase (2-oxoglutarate-forming) (EC 1.1.1.42, 4.1.1.-), encoded by XA26_RS08385. KEGG R00268.